Glycolysis/gluconeogenesis in Burkholderia cenocepacia AU 1054
Subsystem of AGORA2 Burkholderia cenocepacia AU 1054, a genome-scale metabolic model of Burkholderia cenocepacia AU 1054, version 2.01. It holds 28 reactions and 81 genes.

reaction | equation | compartment | EC | gene rule | PMID
alcohol dehydrogenase (ethanol) | Ethanol + NAD+ <-> Acetaldehyde + H+ + NADH | cytosol | 1.1.1.1, 1.1.1.71 | (WP_011547691.1 or WP_011549019.1 or WP_011545518.1 or BCEN_RS19535 or WP_011545036.1 or WP_011547835.1 or WP_011546997.1 or BCEN_RS07605 or BLS50_RS01690 [WP_011694252.1] or WP_011546140.1 or BCEN_RS21635 or BCEN_RS12390 or WP_011548376.1 or WP_011548054.1 or WP_011547847.1 or BLS50_RS26490 [WP_011546824.1] or WP_011547460.1 or WP_011545730.1) or (BCEN_RS19535 or WP_011545518.1 or WP_011549019.1 or WP_011547691.1 or WP_011545036.1 or WP_011547835.1 or WP_011546997.1 or BCEN_RS07605 or WP_011546140.1 or BLS50_RS01690 [WP_011694252.1] or BCEN_RS12390 or BCEN_RS21635 or WP_011548376.1 or WP_011548054.1 or WP_011547847.1 or BLS50_RS26490 [WP_011546824.1] or WP_011547460.1 or WP_011545730.1) | -
Aldehyde Dehydrogenase (Acetaldehyde, NAD) | Acetaldehyde + H2O + NAD+ -> Acetate + 2 H+ + NADH | cytosol | 1.2.1.3, 1.2.1.5 | WP_011547430.1 or BCEN_RS31845 or WP_011547360.1 or WP_011549734.1 or WP_041489404.1 or WP_011545669.1 or BLS50_RS12600 [WP_011545941.1] or WP_011549094.1 or WP_011546996.1 or WP_011694006.1 or WP_006479522.1 or WP_011546925.1 or WP_011547122.1 or WP_011547470.1 or BCEN_RS32055 or BCEN_RS18465 or WP_011549275.1 or WP_011547692.1 or BCEN_RS14570 or BCEN_RS27345 or BCEN_RS12230 or BCEN_RS08980 or BCEN_RS27985 or WP_011549831.1 | -
Acetyl Coenzyme A Synthetase | Acetate + ATP + CoA -> Acetyl-CoA + AMP + Diphosphate | cytosol | 6.2.1.1 | BCEN_RS16970 or BCEN_RS16150 or WP_041489468.1 or BCEN_RS07060 or WP_011549405.1 or BCEN_RS29035 or BCEN_RS04135 | -
pyruvate dehydrogenase (dihydrolipoamide) reversible | S-Acetyldihydrolipoamide + CoA <-> Acetyl-CoA + dihydrolipoamide | cytosol | 2.3.1.12 | BCEN_RS29320 or BCEN_RS30875 | -
pyruvate dehydrogenase (dihydrolipoamide dehydrogenase) | dihydrolipoamide + NAD+ -> H+ + lipoamide + NADH | cytosol | 1.8.1.4 | BCEN_RS03795 or (WP_011548537.1 or WP_011549453.1) or BCEN_RS05070 or (BCEN_RS24320 or BCEN_RS29325) | -
aldehyde dehydrogenase D glyceraldehyde NAD | D-Glyceraldehyde + H2O + NAD+ -> D-glycerate + 2 H+ + NADH | cytosol | - | BCEN_RS27345 or WP_011549275.1 or WP_011547692.1 or BCEN_RS14570 or BCEN_RS08980 or BCEN_RS27985 or WP_011549831.1 or BCEN_RS12230 or WP_041489404.1 or WP_011545669.1 or WP_011549094.1 or BLS50_RS12600 [WP_011545941.1] or WP_011547360.1 or WP_011547430.1 or BCEN_RS31845 or WP_011549734.1 or WP_011547470.1 or BCEN_RS18465 or BCEN_RS32055 or WP_011546996.1 or WP_011694006.1 or WP_011546925.1 or WP_006479522.1 or WP_011547122.1 | -
Enolase | D-Glycerate 2-phosphate <-> H2O + Phosphoenolpyruvate | cytosol | 4.2.1.11 | 331271.8.6170_3.peg | -
Pyruvate Kinase | ADP + H+ + Phosphoenolpyruvate -> ATP + Pyruvate | cytosol | 2.7.1.40 | 331271.8.2099_36.peg | -
L-Lactate Dehydrogenase | L-lactate + NAD+ <-> H+ + NADH + Pyruvate | cytosol | 1.1.1.27 | BCEN_RS16620 or BCEN_RS16620 | -
phosphoenolpyruvate synthase | ATP + H2O + Pyruvate -> AMP + 2 H+ + Phosphoenolpyruvate + phosphate | cytosol | 2.7.9.2 | BCEN_RS30025 or ppsA [WP_006478508.1] | -
aldose 1-epimerase (glucose), reversible | beta D-glucose <-> D-glucose | cytosol | 5.1.3.3 | WP_011545101.1 or WP_011544548.1 | -
Hexokinase (D-Glucose:ATP) | ATP + D-glucose -> ADP + D-Glucose 6-phosphate + H+ | cytosol | 2.7.1.1, 2.7.1.2 | BCEN_RS02375 | -
alpha-D-Glucose 6-phosphate ketol-isomerase | D-Glucose 6-phosphate <-> beta-D-glucose 6-phosphate | cytosol | 5.3.1.9 | WP_041489543.1 or BCEN_RS30475 or BLS50_RS21575 [WP_011548192.1] | -
beta-D-Glucose 6-phosphate ketol-isomerase | beta-D-glucose 6-phosphate <-> D-Fructose 6-phosphate | cytosol | 5.3.1.9 | BLS50_RS21575 [WP_011548192.1] or WP_041489543.1 or BCEN_RS30475 | -
Phosphofructokinase | ATP + D-Fructose 6-phosphate -> ADP + D-Fructose 1,6-bisphosphate + H+ | cytosol | 2.7.1.11 | - | -
Fructose-Bisphosphate Aldolase | D-Fructose 1,6-bisphosphate <-> Dihydroxyacetone phosphate + Glyceraldehyde 3-phosphate | cytosol | 4.1.2.13 | 331271.8.2098_5.peg | -
Triose-Phosphate Isomerase | Dihydroxyacetone phosphate <-> Glyceraldehyde 3-phosphate | cytosol | 5.3.1.1 | 331271.8.1709_45.peg | -
Glyceraldehyde-3-Phosphate Dehydrogenase | Glyceraldehyde 3-phosphate + NAD+ + phosphate <-> 3-Phospho-D-glyceroyl phosphate + H+ + NADH | cytosol | 1.2.1.12, 1.2.1.59 | 331271.8.157_11.peg | -
Acylphosphatase | 3-Phospho-D-glyceroyl phosphate + H2O -> 3-Phospho-D-glycerate + H+ + phosphate | cytosol | 3.6.1.7 | BCEN_RS26230 | -
Phosphoglycerate Kinase | 3-Phospho-D-glycerate + ATP <-> 3-Phospho-D-glyceroyl phosphate + ADP | cytosol | 2.7.2.3 | 331271.8.2101_30.peg | -
Diphosphoglyceromutase | 3-Phospho-D-glyceroyl phosphate <-> 2,3-bisphosphonato-D-glycerate(5-) + H+ | cytosol | 5.4.2.4 | WP_023475260.1 or BCEN_RS02020 | -
Phosphoglycerate Mutase | D-Glycerate 2-phosphate <-> 3-Phospho-D-glycerate | cytosol | 5.4.2.1, 5.4.2.11, 5.4.2.12 | 331271.8.2342_33.peg | -
Fructose-Bisphosphatase | D-Fructose 1,6-bisphosphate + H2O -> D-Fructose 6-phosphate + phosphate | cytosol | 3.1.3.11 | 331271.8.544_8.peg | -
Glucose-6-Phosphate Isomerase | D-Glucose 6-phosphate <-> D-Fructose 6-phosphate | cytosol | 5.3.1.9 | 331271.8.4731_27.peg or 331271.8.6375_27.peg | -
Phosphoglucomutase | D-Glucose 1-phosphate <-> D-Glucose 6-phosphate | cytosol | 5.4.2.2, 5.4.2.5, 5.4.2.8 | BCEN_RS02020 | -
ATPD-glucose 6-phosphotransferase | ATP + beta D-glucose -> ADP + beta-D-glucose 6-phosphate + H+ | cytosol | 2.7.1.1 | BCEN_RS02375 | -
Phosphoenolpyruvate Carboxykinase (GTP) | GTP + Oxaloacetate -> CO2 + GDP + Phosphoenolpyruvate | cytosol | 4.1.1.32 | 331271.8.4078_21.peg | -
Phosphofructokinase | ATP + D-Tagatose 6-phosphate -> ADP + H+ + D-Tagatose 1,6-biphosphate | cytosol | 2.7.1.11 | BCEN_RS01340 | -